MGYG000318321.gff (ParkinsonLab/ChickenGIT_modeling): glycine betaine degradation III
Organism: an organism or community that the file does not name
5 reactions and 2 genes.

reaction | equation | compartment | EC | gene rule | PMID
rxn00165_c0: L-serine ammonia-lyase | L-Serine => Pyruvate + NH3 | cytosol | 4.3.1.19, 4.2.1.16 | MGYG000318321_32_3207_2194 | -
rxn00426_c0: L-Serine hydro-lyase (deaminating) | L-Serine <=> H2O + Dehydroalanine | cytosol | 4.3.1.17, 4.2.1.13 | MGYG000318321_32_3207_2194 | -
rxn14245_c0: 2-Aminoacrylate aminohydrolase | H2O + Dehydroalanine => Pyruvate + NH3 | cytosol | 4.3.1.17, 4.2.1.13 | MGYG000318321_32_3207_2194 | -
rxn00692_c0: 5,10-Methylenetetrahydrofolate:glycine hydroxymethyltransferase | H2O + Glycine + 5-10-Methylenetetrahydrofolate <=> L-Serine + Tetrahydrofolate | cytosol | 2.1.2.1 | MGYG000318321_1_121957_120725 | -
rxn15964_c0: 5,10-methylenetetrahydromethanopterin:glycine hydroxymethyltransferase | L-Serine + H4MPT => H2O + Glycine + 5,10-Methylenetetrahydromethanopterin | cytosol | 2.1.2.1 | MGYG000318321_1_121957_120725 | - Closed in the default model.